Cardiolipin Biosynthesis CL(10:0/i-14:0/i-21:0/25:0) (SMP0181370, PW183062)

Organism: Homo sapiens
Category: Metabolic

Description:
Cardiolipin (CL) is an important component of the inner mitochondrial membrane where it constitutes about 20% of the total lipid composition. It is essential for the optimal function of numerous enzymes that are involved in mitochondrial energy metabolism (Wikipedia). Cardiolipin biosynthesis occurs mainly in the mitochondria, but there also exists an alternative synthesis route for CDP-diacylglycerol that takes place in the endoplasmic reticulum. This second route may supplement this pathway. All membrane-localized enzymes are coloured dark green in the image. First, dihydroxyacetone phosphate (or glycerone phosphate) from glycolysis is used by the cytosolic enzyme glycerol-3-phosphate dehydrogenase [NAD(+)] to synthesize sn-glycerol 3-phosphate. Second, the mitochondrial outer membrane enzyme glycerol-3-phosphate acyltransferase esterifies an acyl-group to the sn-1 position of sn-glycerol 3-phosphate to form 1-acyl-sn-glycerol 3-phosphate (lysophosphatidic acid or LPA). Third, the enzyme 1-acyl-sn-glycerol-3-phosphate acyltransferase converts LPA into phosphatidic acid (PA or 1,2-diacyl-sn-glycerol 3-phosphate) by esterifying an acyl-group to the sn-2 position of the glycerol backbone. PA is then transferred to the inner mitochondrial membrane to continue cardiolipin synthesis. Fourth, magnesium-dependent phosphatidate cytidylyltransferase catalyzes the conversion of PA into CDP-diacylglycerol. Fifth, CDP-diacylglycerol--glycerol-3-phosphate 3-phosphatidyltransferase synthesizes phosphatidylglycerophosphate (PGP). Sixth, phosphatidylglycerophosphatase and protein-tyrosine phosphatase dephosphorylates PGP to form phosphatidylglycerol (PG). Last, cardiolipin synthase catalyzes the synthesis of cardiolipin by transferring a phosphatidyl group from a second CDP-diacylglycerol to PG. It requires a divalent metal cation cofactor.

References:
PMID 16678169, PMID 21173190, PMID 22409430, PMID 18238778, PMID 16460752, PMID 24549054, PMID 7772607, PMID 14702039, PMID 17974005